Cardiolipin Biosynthesis CL(18:0/18:3(9Z,12Z,15Z)/20:3(8Z,11Z,14Z)/20:3(8Z,11Z,14Z)) (SMP0084677, PW085695)

Organism: Caenorhabditis elegans
Category: Metabolic

Description
Cardiolipin (CL) is an important component of the inner mitochondrial membrane where it constitutes about 20% of the total lipid composition. It is essential for the optimal function of numerous enzymes that are involved in mitochondrial energy metabolism (Wikipedia). Cardiolipin biosynthesis occurs mainly in the mitochondria, but there also exists an alternative synthesis route for CDP-diacylglycerol that takes place in the endoplasmic reticulum. This second route may supplement this pathway. All membrane-localized enzymes are coloured dark green in the image. First, dihydroxyacetone phosphate (or glycerone phosphate) from glycolysis is used by the cytosolic enzyme glycerol-3-phosphate dehydrogenase [NAD(+)] to synthesize sn-glycerol 3-phosphate. Second, the mitochondrial outer membrane enzyme glycerol-3-phosphate acyltransferase esterifies an acyl-group to the sn-1 position of sn-glycerol 3-phosphate to form 1-acyl-sn-glycerol 3-phosphate (lysophosphatidic acid or LPA). Third, the enzyme 1-acyl-sn-glycerol-3-phosphate acyltransferase converts LPA into phosphatidic acid (PA or 1,2-diacyl-sn-glycerol 3-phosphate) by esterifying an acyl-group to the sn-2 position of the glycerol backbone. PA is then transferred to the inner mitochondrial membrane to continue cardiolipin synthesis. Fourth, magnesium-dependent phosphatidate cytidylyltransferase catalyzes the conversion of PA into CDP-diacylglycerol. Fifth, CDP-diacylglycerol--glycerol-3-phosphate 3-phosphatidyltransferase synthesizes phosphatidylglycerophosphate (PGP). Sixth, phosphatidylglycerophosphatase and protein-tyrosine phosphatase dephosphorylates PGP to form phosphatidylglycerol (PG). Last, cardiolipin synthase catalyzes the synthesis of cardiolipin by transferring a phosphatidyl group from a second CDP-diacylglycerol to PG.

Reactions and transport
1. NADH + Dihydroxyacetone phosphate + Hydrogen Ion => NAD + Glycerol 3-phosphate; catalyst: Glycerol-3-phosphate dehydrogenase [NAD(+)], cytoplasmic (gpdh-2)
2. Stearoyl-CoA + Glycerol 3-phosphate => Coenzyme A + LPA(18:0/0:0); catalyst: Probable glycerol-3-phosphate acyltransferase, mitochondrial (acl-6)
3. LPA(18:0/0:0) + alpha-Linolenoyl-CoA => Coenzyme A + PA(18:0/18:3(9Z,12Z,15Z)); catalyst: Putative 1-acyl-sn-glycerol-3-phosphate acyltransferase acl-1 (acl-1)
4. Transport: PA(18:0/18:3(9Z,12Z,15Z)) [Mitochondrial Outer Membrane] => PA(18:0/18:3(9Z,12Z,15Z)) [Mitochondrial Inner Membrane]
5. PA(18:0/18:3(9Z,12Z,15Z)) + Cytidine triphosphate => CDP-DG(18:0/18:3(9Z,12Z,15Z)) + Pyrophosphate; catalyst: Phosphatidate cytidylyltransferase (cdgs-1); EC 2.7.7.41
6. CDP-DG(18:0/18:3(9Z,12Z,15Z)) + Glycerol 3-phosphate => Cytidine monophosphate + PGP(18:0/18:3(9Z,12Z,15Z)); catalyst: CDP-diacylglycerol--glycerol-3-phosphate 3-phosphatidyltransferase (pgs-1); EC 2.7.8.5
7. Water + PGP(18:0/18:3(9Z,12Z,15Z)) => Phosphate + PG(18:0/18:3(9Z,12Z,15Z)); catalyst: Uncharacterized protein (F13D11.3)
8. CDP-DG(20:3(8Z,11Z,14Z)/20:3(8Z,11Z,14Z)) + PG(18:0/18:3(9Z,12Z,15Z)) => Cytidine monophosphate + CL(18:0/18:3(9Z,12Z,15Z)/20:3(8Z,11Z,14Z)/20:3(8Z,11Z,14Z)); catalyst: Probable cardiolipin synthase (CMP-forming) (crls-1)

Linked pathways
Glycolysis via Dihydroxyacetone phosphate

Proteins
Probable glycerol-3-phosphate dehydrogenase 2 (gpdh-2, P34517); Probable cardiolipin synthase (CMP-forming) (crls-1, O01916); Uncharacterized protein (F13D11.3, Q19388); CDP-diacylglycerol--glycerol-3-phosphate 3-phosphatidyltransferase (pgs-1, Q9BL79); Phosphatidate cytidylyltransferase (cdgs-1, P53439); Putative 1-acyl-sn-glycerol-3-phosphate acyltransferase acl-1 (acl-1, Q93841); Probable glycerol-3-phosphate acyltransferase, mitochondrial (acl-6, Q22949)

Metabolites
CDP-DG(18:0/18:3(9Z,12Z,15Z)); CDP-DG(20:3(8Z,11Z,14Z)/20:3(8Z,11Z,14Z)); CL(18:0/18:3(9Z,12Z,15Z)/20:3(8Z,11Z,14Z)/20:3(8Z,11Z,14Z)); Coenzyme A; Cytidine monophosphate; Cytidine triphosphate; Dihydroxyacetone phosphate; Glycerol 3-phosphate; Hydrogen Ion; LPA(18:0/0:0); NAD; NADH; PA(18:0/18:3(9Z,12Z,15Z)); PG(18:0/18:3(9Z,12Z,15Z)); PGP(18:0/18:3(9Z,12Z,15Z)); Phosphate; Pyrophosphate; Stearoyl-CoA; Water; alpha-Linolenoyl-CoA